One subsystem of AGORA 1.03 Bacteroides massiliensis B846dnLKV334 = Timone 84634 = DSM 17679 = JCM 13223, a genome-scale metabolic model of Bacteroides massiliensis B846dnLKV334 = Timone 84634 = DSM 17679 = JCM 13223: 19 reactions and 22 genes.

1. Aconitase, EC 4.2.1.3
   Citrate ⇌ Isocitrate  (cytosol)
   Genes: 1121098.3.peg.2302

2. aconitase (half-reaction B, Isocitrate hydro-lyase), EC 4.2.1.3
   cis-Aconitate + H2O ⇌ Isocitrate  (cytosol)
   Genes: g.29559.CDS.2654 and unknown gene

3. Isocitrate Dehydrogenase (NADP)
   Isocitrate + NADP+ → 2-Oxoglutarate + CO2 + NADPH  (cytosol)
   Genes: 1121098.3.peg.2301

4. 2-oxoglutarate synthase (rev)
   CO2 + Reduced ferredoxin + Succinyl-CoA ⇌ 2-Oxoglutarate + CoA + Oxidized ferredoxin + H+  (cytosol)
   Genes: 1121098.3.peg.3457 or 1121098.3.peg.3458 or 1121098.3.peg.365 or 1121098.3.peg.366 or 1121098.3.peg.368 or 1121098.3.peg.369

5. aconitase (half-reaction A, Citrate hydro-lyase), EC 4.2.1.3
   Citrate ⇌ cis-Aconitate + H2O  (cytosol)
   Genes: unknown gene and g.29559.CDS.2654

6. Oxaloacetate synthase, reversible
   Citrate + CoA + H+ ⇌ Acetyl-CoA + H2O + Oxaloacetate  (cytosol)
   Genes: 1121098.3.peg.2300

7. Malate Dehydrogenase, EC 1.1.1.299, 1.1.1.37
   (S)-malate(2-) + NAD+ ⇌ H+ + NADH + Oxaloacetate  (cytosol)
   Genes: 1121098.3.peg.140 or 1121098.3.peg.2451

8. ITP oxaloacetate carboxy lyase adding ITP phosphoenolpyruvate forming, irreversible
   ITP(3-) + Oxaloacetate → CO2 + IDP(3-) + Phosphoenolpyruvate  (cytosol)
   Genes: g.29559.CDS.255

9. phosphoenolpyruvate carboxykinase
   ATP + Oxaloacetate ⇌ ADP + CO2 + Phosphoenolpyruvate  (cytosol)
   Genes: 1121098.3.peg.3455

10. pyruvate carboxylase, EC 6.4.1.1
   ATP + Bicarbonate + pyruvate → ADP + H+ + Oxaloacetate + phosphate  (cytosol)
   Genes: g.29559.CDS.1053 or g.29559.CDS.2258

11. succinate dehyrdogenase
   FADH2 + Ubiquinone-8 ⇌ FAD + Ubiquinol-8  (cytosol)
   Genes: g.29559.CDS.3214 and g.29559.CDS.3783

12. fumarate reductase
   Fumarate + Menaquinol 8 → Menaquinone 8 + Succinate  (cytosol)
   Genes: 1121098.3.peg.3953 and 1121098.3.peg.3954 and 1121098.3.peg.3955

13. succinate dehydrogenase (irreversible) (menaquinone8)
   Menaquinone 8 + Succinate → Fumarate + Menaquinol 8  (cytosol)
   Genes: 1121098.3.peg.3953 and 1121098.3.peg.3954 and 1121098.3.peg.3955

14. fumarate reductase, EC 1.3.99.1
   2-Demethylmenaquinol 8 + Fumarate → 2-Demethylmenaquinone 8 + Succinate  (cytosol)
   Genes: 1121098.3.peg.3953 and 1121098.3.peg.3954 and 1121098.3.peg.3955

15. succinate dehydrogenase, EC 1.3.5.1
   FAD + Succinate ⇌ FADH2 + Fumarate  (cytosol)
   Genes: g.29559.CDS.3783 and g.29559.CDS.3214 and unknown gene

16. fumarate reductase
   Fumarate + Ubiquinol-8 → Ubiquinone-8 + Succinate  (cytosol)

17. succinate dehydrogenase (irreversible)
   Ubiquinone-8 + Succinate → Fumarate + Ubiquinol-8  (cytosol)
   Genes: 1121098.3.peg.3953 and 1121098.3.peg.3954 and 1121098.3.peg.3955

18. Fumarase, EC 4.2.1.2
   Fumarate + H2O ⇌ (S)-malate(2-)  (cytosol)
   Genes: 1121098.3.peg.10

19. succinyl-CoA synthetase (ADP-forming), EC 6.2.1.5
   ATP + CoA + Succinate ⇌ ADP + phosphate + Succinyl-CoA  (cytosol)

Genes: 1121098.3.peg.2302, g.29559.CDS.2654, 1121098.3.peg.3953, 1121098.3.peg.3954, 1121098.3.peg.3955, 1121098.3.peg.10, 1121098.3.peg.2301, 1121098.3.peg.140, 1121098.3.peg.2451, g.29559.CDS.255, 1121098.3.peg.2300, 1121098.3.peg.3457, 1121098.3.peg.3458, 1121098.3.peg.365, 1121098.3.peg.366, 1121098.3.peg.368, 1121098.3.peg.369, g.29559.CDS.1053, g.29559.CDS.2258, 1121098.3.peg.3455, g.29559.CDS.3783, g.29559.CDS.3214

Subsystem: Citric acid cycle